A KEGG organism pathway
Organism: Bacillus thuringiensis serovar kurstaki YBT-1520 (Prokaryotes > Bacteria > Bacilli > Bacillus)
The steps and any description are KEGG's general ones. This genome's genes are matched to them by orthology.
Only part of this genome's gene assignments is listed here.

Reactions
beta-Alanine <=> 3-Oxopropanoate. beta-Alanine + 2-Oxoglutarate <=> 3-Oxopropanoate + L-Glutamate (R00908, EC 2.6.1.19). Catalysed by 4-aminobutyrate aminotransferase / (S)-3-amino-2-methylpropionate transaminase / 5-aminovalerate transaminase: YBT1520_02160.
beta-Alanine => Pantothenate. ATP + (R)-Pantoate + beta-Alanine <=> AMP + Diphosphate + Pantothenate (R02473, EC 6.3.2.1). Catalysed by pantoate--beta-alanine ligase: panC (YBT1520_08825).
L-Aspartate => beta-Alanine. L-Aspartate <=> beta-Alanine + CO2 (R00489, EC 4.1.1.15). Catalysed by glutamate decarboxylase: YBT1520_17260.
3-Aminopropanal => beta-Alanine. 3-Aminopropanal + NAD+ + H2O <=> beta-Alanine + NADH + H+ (R00904, EC 1.2.1.3). Catalysed by aldehyde dehydrogenase (NAD+): YBT1520_07520, YBT1520_15510, YBT1520_18880.
4-Aminobutyraldehyde => 4-Aminobutanoate. 4-Aminobutyraldehyde + NAD+ + H2O <=> 4-Aminobutanoate + NADH + H+ (R02549, EC 1.2.1.3). Catalysed by aldehyde dehydrogenase (NAD+): YBT1520_07520, YBT1520_15510, YBT1520_18880.

This pathway is beta-Alanine metabolism - Bacillus thuringiensis serovar kurstaki YBT-1520.
KEGG pathway bthr00410
Class: Metabolism > Metabolism of other amino acids
